E. coli iJR904 (bioasp/meneco-pp): Transport, Outer Membrane Porin
Organism: an organism or community that the file does not name
224 reactions.
The model file names no subsystems; reactions are grouped by the subsystem or pathway that their identifiers have in BiGG, VMH, KEGG or MetaCyc, so a group may be only a fragment of its pathway.

- (R)-Propane-1,2-diol [extraorganism] <=> (R)-Propane-1,2-diol [periplasm]. (R)-Propane-1,2-diol transport via diffusion (extracellular to periplasm), no gene assigned.
- (S)-Propane-1,2-diol [extraorganism] <=> (S)-Propane-1,2-diol [periplasm]. (S)-Propane-1,2-diol transport via diffusion (extracellular to periplasm), no gene assigned.
- 2',3'-Cyclic AMP [extraorganism] <=> 2',3'-Cyclic AMP [periplasm]. 23cAMP transport via diffusion (extracellular to periplasm), no gene assigned.
- 2',3'-Cyclic CMP [extraorganism] <=> 2',3'-Cyclic CMP [periplasm]. 23cCMP transport via diffusion (extracellular to periplasm), no gene assigned.
- 2',3'-Cyclic GMP [extraorganism] <=> 2',3'-Cyclic GMP [periplasm]. 23cGMP transport via diffusion (extracellular to periplasm), no gene assigned.
- 2',3'-Cyclic UMP [extraorganism] <=> 2',3'-Cyclic UMP [periplasm]. 23cUMP transport via diffusion (extracellular to periplasm), no gene assigned.
- 2,3-diaminopropionate [extraorganism] <=> 2,3-diaminopropionate [periplasm]. 2,3-diaminopropionate transport via diffusion, no gene assigned.
- Meso-2,6-Diaminoheptanedioate [extraorganism] <=> Meso-2,6-Diaminoheptanedioate [periplasm]. Meso-2,6-Diaminoheptanedioate transport via diffusion (extracellular to periplasm), no gene assigned.
- 3,4-Dihydroxyphenylacetaldehyde [extraorganism] <=> 3,4-Dihydroxyphenylacetaldehyde [periplasm]. Dihydroxyphenylacetaldehyde transport via diffusion (extracellular to periplasm), no gene assigned.
- 3 AMP C10H12N5O7P [extraorganism] <=> 3 AMP C10H12N5O7P [periplasm]. 3AMP transport via diffusion (extracellular to periplasm), no gene assigned.
- 3 CMP C9H12N3O8P [extraorganism] <=> 3 CMP C9H12N3O8P [periplasm]. 3CMP transport via diffusion (extracellular to periplasm), no gene assigned.
- Guanosine 3 phosphate C10H12N5O8P [extraorganism] <=> Guanosine 3 phosphate C10H12N5O8P [periplasm]. 3GMP transport via diffusion (extracellular to periplasm), no gene assigned.
- L-alanine-D-glutamate-meso-2,6-diaminoheptanedioate [extraorganism] <=> L-alanine-D-glutamate-meso-2,6-diaminoheptanedioate [periplasm]. LalaDgluMdap (tripeptide) transport via diffusion (extracellular to periplasm), no gene assigned.
- 4-Hydroxyphenylacetaldehyde [extraorganism] <=> 4-Hydroxyphenylacetaldehyde [periplasm]. 4-hydroxyphenylacetaldehyde transport via diffusion (extracellular to periplasm), no gene assigned.
- L-alanine-D-glutamate-meso-2,6-diaminoheptanedioate-D-alanine [extraorganism] <=> L-alanine-D-glutamate-meso-2,6-diaminoheptanedioate-D-alanine [periplasm]. LalaDgluMdapDala (pentapeptide) transport via diffusion (extracellular to periplasm), no gene assigned.
- 5-Dehydro-D-gluconate [extraorganism] <=> 5-Dehydro-D-gluconate [periplasm]. 5-Dehydro-D-gluconate transport via diffusion (extracellular to periplasm), no gene assigned.
- 4-Aminobutanoate [extraorganism] <=> 4-Aminobutanoate [periplasm]. 4-aminobutyrate transport via diffusion (extracellular to periplasm), no gene assigned.
- Acetoacetate [extraorganism] <=> Acetoacetate [periplasm]. Acetoacetate transport via diffusion (extracellular to periplasm), no gene assigned.
- Acetaldehyde [extraorganism] <=> Acetaldehyde [periplasm]. Acetaldehyde transport via diffusion (extracellular to periplasm), no gene assigned.
- N-Acetyl-D-galactosamine 1-phosphate [extraorganism] <=> N-Acetyl-D-galactosamine 1-phosphate [periplasm]. N-acetyl-D-galactosamine 1-phosphate transport via diffusion (extracellular to periplasm), no gene assigned.
- N-Acetyl-D-galactosamine [extraorganism] <=> N-Acetyl-D-galactosamine [periplasm]. N-acetyl-D-galactosamine transport via diffusion (extracellular to periplasm), no gene assigned.
- N-Acetyl-D-glucosamine [extraorganism] <=> N-Acetyl-D-glucosamine [periplasm]. N-Acetyl-D-glucosamine transport via diffusion (extracellular to periplasm), no gene assigned.
- N-Acetylmuramate [extraorganism] => N-Acetylmuramate [periplasm]. N-acetylmuramate transport via diffusion (extracellular to periplasm), no gene assigned.
- O-Acetyl-L-serine [extraorganism] <=> O-Acetyl-L-serine [periplasm]. O-Acetyl-L-serine transport via diffusion (extracellular to periplasm), no gene assigned.
- Acetate [extraorganism] <=> Acetate [periplasm]. Acetate transport via diffusion (extracellular to periplasm), no gene assigned.
- Adenine [extraorganism] <=> Adenine [periplasm]. Adenine transport via diffusion (extracellular to periplasm), no gene assigned.
- 2-Oxoglutarate [extraorganism] <=> 2-Oxoglutarate [periplasm]. Alpha-ketoglutarate transport via diffusion (extracellular to periplasm), no gene assigned.
- D-Alanyl-D-alanine [extraorganism] <=> D-Alanyl-D-alanine [periplasm]. D-alanyl-D-alanine (DalaDala) transport via diffusion (extracellular to periplasm), no gene assigned.
- ala-L [extraorganism] <=> ala-L [periplasm]. L-alanine transport via diffusion (extracellular to periplasm), no gene assigned.
- Allantoin [extraorganism] <=> Allantoin [periplasm]. Allantoin transport via diffusion (extracellular to periplasm), no gene assigned.
- all-D [extraorganism] <=> all-D [periplasm]. Allose transport via diffusion (extracellular to periplasm), no gene assigned.
- AMP C10H12N5O7P [extraorganism] <=> AMP C10H12N5O7P [periplasm]. AMP transport via diffusion (extracellular to periplasm), no gene assigned.
- N-Acetyl-D-glucosamine(anhydrous)N-Acetylmuramic acid [extraorganism] <=> N-Acetyl-D-glucosamine(anhydrous)N-Acetylmuramic acid [periplasm]. GlcNAc-anhMurNAc transport via diffusion (extracellular to periplasm), no gene assigned.
- arab-L [extraorganism] <=> arab-L [periplasm]. L-arabinose transport via diffusion (extracellular to periplasm), no gene assigned.
- arg-L [extraorganism] <=> arg-L [periplasm]. L-arginine transport via diffusion (extracellular to periplasm), no gene assigned.
- ascb-L [extraorganism] <=> ascb-L [periplasm]. L-ascorbate transport via diffusion (extracellular to periplasm), no gene assigned.
- asn-L [extraorganism] <=> asn-L [periplasm]. L-asparagine transport via diffusion (extracellular to periplasm), no gene assigned.
- Arsenite [extraorganism] <=> Arsenite [periplasm]. Arsenite transport via diffusion (extracellular to periplasm), no gene assigned.
- asp-L [extraorganism] <=> asp-L [periplasm]. L-aspartate transport via diffusion (extracellular to periplasm), no gene assigned.
- ala-B [extraorganism] <=> ala-B [periplasm]. Beta-alanine transport via diffusion (extracellular to periplasm), no gene assigned.
- Butanesulfonate [extraorganism] <=> Butanesulfonate [periplasm]. Butanesulfonate transport via diffusion (extracellular to periplasm), no gene assigned.
- Butyrate (n-C4:0) [extraorganism] <=> Butyrate (n-C4:0) [periplasm]. Butyrate transport via diffusion (extracellular to periplasm), no gene assigned.
- Calcium [extraorganism] <=> Calcium [periplasm]. Calcium (Ca+2) transport via diffusion (extracellular to periplasm) (EC 3.6.3.8), no gene assigned.
- Cadmium [extraorganism] <=> Cadmium [periplasm]. Cadmium (Cd+2) transport via diffusion (extracellular to periplasm), no gene assigned.
- Choline C5H14NO [extraorganism] <=> Choline C5H14NO [periplasm]. Choline transport via diffusion (extracellular to periplasm), no gene assigned.
- Citrate [extraorganism] <=> Citrate [periplasm]. Citrate transport via diffusion (extracellular to periplasm), no gene assigned.
- Chloride [extraorganism] <=> Chloride [periplasm]. Chloride (Cl-1) transport via diffusion (extracellular to periplasm), no gene assigned.
- CMP C9H12N3O8P [extraorganism] <=> CMP C9H12N3O8P [periplasm]. CMP transport via diffusion (extracellular to periplasm), no gene assigned.
- CO2 [extraorganism] <=> CO2 [periplasm]. CO2 transport via diffusion (extracellular to periplasm), no gene assigned.
- Co2+ [extraorganism] <=> Co2+ [periplasm]. Cobalt (Co+2) transport via diffusion (extracellular to periplasm), no gene assigned.
- L-Carnitine [extraorganism] <=> L-Carnitine [periplasm]. L-carnitine transport via diffusion (extracellular to periplasm), no gene assigned.
- Cytosine [extraorganism] <=> Cytosine [periplasm]. Cytosine transport via diffusion (extracellular to periplasm), no gene assigned.
- Copper [extraorganism] <=> Copper [periplasm]. Copper (Cu+2) transport via diffusion (extracellular to periplasm), no gene assigned.
- Cu+ [extraorganism] <=> Cu+ [periplasm]. Copper (Cu+1) transport via diffusion (extracellular to periplasm), no gene assigned.
- Cyanate [extraorganism] <=> Cyanate [periplasm]. Cyanate transport via diffusion (extracellular to periplasm), no gene assigned.
- cys-L [extraorganism] <=> cys-L [periplasm]. L-cysteine transport via diffusion (extracellular to periplasm), no gene assigned.
- ala-D [extraorganism] <=> ala-D [periplasm]. D-Alanine transport via diffusion (extracellular to periplasm), no gene assigned.
- DAMP C10H12N5O6P [extraorganism] <=> DAMP C10H12N5O6P [periplasm]. DAMP transport via diffusion (extracellular to periplasm), no gene assigned.
- 1,5-Diaminopentane [extraorganism] <=> 1,5-Diaminopentane [periplasm]. 1,5-Diaminopentane transport via diffusion (extracellular to periplasm), no gene assigned.
- Decanoate (n-C10:0) [extraorganism] <=> Decanoate (n-C10:0) [periplasm]. Decanoate transport via diffusion (extracellular to periplasm), no gene assigned.
- DCMP C9H12N3O7P [extraorganism] <=> DCMP C9H12N3O7P [periplasm]. DCMP transport via diffusion (extracellular to periplasm), no gene assigned.
- DGMP C10H12N5O7P [extraorganism] <=> DGMP C10H12N5O7P [periplasm]. DGMP transport via diffusion (extracellular to periplasm), no gene assigned.
- Deoxyguanosine [extraorganism] <=> Deoxyguanosine [periplasm]. Deoxyguanosine transport via diffusion (extracellular to periplasm), no gene assigned.
- Dihydroxyacetone [extraorganism] <=> Dihydroxyacetone [periplasm]. Dihydroxyacetone transport via diffusion (extracellular to periplasm), no gene assigned.
- DIMP C10H12N4O7P [extraorganism] <=> DIMP C10H12N4O7P [periplasm]. DIMP transport via diffusion (extracellular to periplasm), no gene assigned.
- Deoxyinosine [extraorganism] <=> Deoxyinosine [periplasm]. Deoxyinosine transport via diffusion (extracellular to periplasm), no gene assigned.
- Dimethyl sulfoxide [extraorganism] <=> Dimethyl sulfoxide [periplasm]. Dimethyl sulfoxide transport via diffusion (extracellular to periplasm), no gene assigned.
- Dimethyl sulfide [extraorganism] <=> Dimethyl sulfide [periplasm]. Dimethyl sulfide transport via diffusion (extracellular to periplasm), no gene assigned.
- Dopamine [extraorganism] <=> Dopamine [periplasm]. Dopamine transport via diffusion (extracellular to periplasm), no gene assigned.
- ser-D [extraorganism] <=> ser-D [periplasm]. D-serine transport via diffusion (extracellular to periplasm), no gene assigned.
- DTMP C10H13N2O8P [extraorganism] <=> DTMP C10H13N2O8P [periplasm]. DTMP transport via diffusion (extracellular to periplasm), no gene assigned.
- DUMP C9H11N2O8P [extraorganism] <=> DUMP C9H11N2O8P [periplasm]. DUMP transport via diffusion (extracellular to periplasm), no gene assigned.
- lac-D [extraorganism] <=> lac-D [periplasm]. D-lactate transport via diffusion (extracellular to periplasm), no gene assigned.
- Ethanolamine [extraorganism] <=> Ethanolamine [periplasm]. Ethanolamine transport via diffusion (extracellular), no gene assigned.
- Ethanesulfonate [extraorganism] <=> Ethanesulfonate [periplasm]. Ethanesulfonate transport via diffusion (extracellular to periplasm), no gene assigned.
- Ethanol [extraorganism] <=> Ethanol [periplasm]. Ethanol transport via diffusion (extracellular to periplasm), no gene assigned.
- D-Fructose 6-phosphate [extraorganism] <=> D-Fructose 6-phosphate [periplasm]. Fructose 6-phosphate transport via diffusion (extracellular to periplasm), no gene assigned.
- Formaldehyde [extraorganism] <=> Formaldehyde [periplasm]. Formaldehyde transport via diffusion (extracellular to periplasm), no gene assigned.
- Fe2+ [extraorganism] <=> Fe2+ [periplasm]. Iron (II) transport via diffusion (extracellular to periplasm), no gene assigned.
- Iron (Fe3+) [extraorganism] <=> Iron (Fe3+) [periplasm]. Iron (III) transport via diffusion (extracellular to periplasm), no gene assigned.
- Formate [extraorganism] <=> Formate [periplasm]. Formate transport via diffusion (extracellular to periplasm), no gene assigned.
- Fructoselysine [extraorganism] <=> Fructoselysine [periplasm]. Fructoselysine transporter via diffusion (extracellular), no gene assigned.
- D-Fructuronate [extraorganism] <=> D-Fructuronate [periplasm]. D-fructuronate transport via diffusion (extracellular), no gene assigned.
- D-Fructose [extraorganism] <=> D-Fructose [periplasm]. D-fructose transport via diffusion (extracellular to periplasm), no gene assigned.
- fuc-L [extraorganism] <=> fuc-L [periplasm]. L-fucose transport via diffusion (extracellular to periplasm), no gene assigned.
- Fumarate [extraorganism] <=> Fumarate [periplasm]. Fumarate transport via diffusion (extracellular to periplasm), no gene assigned.
- D-Glucose 1-phosphate [extraorganism] <=> D-Glucose 1-phosphate [periplasm]. D-glucose 1-phosphate transport via diffusion, no gene assigned.
- Sn-Glycero-3-phosphocholine [extraorganism] <=> Sn-Glycero-3-phosphocholine [periplasm]. Glycero-3-phosphocholine transport via diffusion (extracellular to periplasm), no gene assigned.
- Sn-Glycero-3-phosphoethanolamine [extraorganism] <=> Sn-Glycero-3-phosphoethanolamine [periplasm]. Glycero-3-phosphoethanolamine transport via diffusion (extracellular to periplasm), no gene assigned.
- Glycerophosphoglycerol [extraorganism] <=> Glycerophosphoglycerol [periplasm]. Glycerophoglycerol transport via diffusion (extracellular to periplasm), no gene assigned.
- Sn-Glycero-3-phospho-1-inositol [extraorganism] <=> Sn-Glycero-3-phospho-1-inositol [periplasm]. Glycero-3-phospho-1-inositol transport via diffusion (extracellular to periplasm), no gene assigned.
- Glycerophosphoserine [extraorganism] <=> Glycerophosphoserine [periplasm]. Glycerophosphserine transport via diffusion (extracellular to periplasm), no gene assigned.
- D-Glucose 6-phosphate [extraorganism] <=> D-Glucose 6-phosphate [periplasm]. Glucose 6-phosphate transport via diffusion (extracellular to periplasm), no gene assigned.
- Alpha-D-Galactose 1-phosphate [extraorganism] <=> Alpha-D-Galactose 1-phosphate [periplasm]. D-galactose 1-phosphate transport via diffusion (extracellular to periplasm), no gene assigned.
- gal-bD [extraorganism] <=> gal-bD [periplasm]. Beta D-galactose transport via diffusion (extracellular to periplasm), no gene assigned.
- galctn-L [extraorganism] <=> galctn-L [periplasm]. L-galactonate transport via diffusion (extracellular to periplasm), no gene assigned.
- galctn-D [extraorganism] <=> galctn-D [periplasm]. D-galactonate transport via diffusion (extracellular to periplasm), no gene assigned.
- galct-D [extraorganism] <=> galct-D [periplasm]. D-galactarte transport via diffusion (extracellular to periplasm), no gene assigned.
- Galactitol [extraorganism] <=> Galactitol [periplasm]. Galactitol transport via diffusion (extracellular to periplasm), no gene assigned.
- D-Galacturonate [extraorganism] <=> D-Galacturonate [periplasm]. D-galacturonate transport via diffusion (extracellular to periplasm), no gene assigned.
- D-Galactose [extraorganism] <=> D-Galactose [periplasm]. D-galactose transport via diffusion (extracellular to periplasm), no gene assigned.
- D-Glucosamine 6-phosphate [extraorganism] <=> D-Glucosamine 6-phosphate [periplasm]. D-glucosamine 6-phosphate transport via diffusion (extracellular to periplasm), no gene assigned.
- D-Glucosamine [extraorganism] <=> D-Glucosamine [periplasm]. D-glucosamine transport via diffusion (extracellular to periplasm), no gene assigned.
- Gamma-butyrobetaine [extraorganism] <=> Gamma-butyrobetaine [periplasm]. Gamma-butyrobetaine transport via diffusion (extracellular to periplasm), no gene assigned.
- GDP C10H12N5O11P2 [extraorganism] <=> GDP C10H12N5O11P2 [periplasm]. GDP transport via diffusion (extracellular to periplasm), no gene assigned.
- D-Gluconate [extraorganism] <=> D-Gluconate [periplasm]. D-gluconate transport via diffusion (extracellular to periplasm), no gene assigned.
- D-Glucarate [extraorganism] <=> D-Glucarate [periplasm]. D-glucarate transport via diffusion (extracellular to periplasm), no gene assigned.
- D-Glucuronate 1-phosphate [extraorganism] <=> D-Glucuronate 1-phosphate [periplasm]. D-glucuronate 1-phosphate transport via diffusion (extracellular to periplasm), no gene assigned.
- D-Glucuronate [extraorganism] <=> D-Glucuronate [periplasm]. D-glucuronat transport via diffusion (extracellular to periplasm), no gene assigned.
- glc-D [extraorganism] <=> glc-D [periplasm]. Glucose transport via diffusion (extracellular to periplasm), no gene assigned.
- gln-L [extraorganism] <=> gln-L [periplasm]. L-glutamine transport via diffusion (extracellular to periplasm), no gene assigned.
- glu-L [extraorganism] <=> glu-L [periplasm]. L-glutamate transport via diffusion (extracellular to periplasm), no gene assigned.
- D-Glyceraldehyde [extraorganism] <=> D-Glyceraldehyde [periplasm]. Glyceraldehyde transport via diffusion (extracellular to periplasm), no gene assigned.
- Glycerol 2-phosphate [extraorganism] <=> Glycerol 2-phosphate [periplasm]. Glycerol-2-phosphate transport via diffusion (extracellular to periplasm), no gene assigned.
- Glycerol 3-phosphate [extraorganism] <=> Glycerol 3-phosphate [periplasm]. Glycerol-3-phosphate transport via diffusion (extracellular to periplasm), no gene assigned.
- (R)-Glycerate [extraorganism] <=> (R)-Glycerate [periplasm]. D-glycerate transport via diffusion (extracellular to periplasm), no gene assigned.
- Glycolate C2H3O3 [extraorganism] <=> Glycolate C2H3O3 [periplasm]. Glycolate transport via diffusion (extracellular to periplasm), no gene assigned.
- Glycerol [extraorganism] <=> Glycerol [periplasm]. Glycerol transport via diffusion (extracellular to periplasm), no gene assigned.
- Glycine [extraorganism] <=> Glycine [periplasm]. Glycine transport via diffusion (extracellular to periplasm), no gene assigned.
- GMP C10H12N5O8P [extraorganism] <=> GMP C10H12N5O8P [periplasm]. GMP transport via diffusion (extracellular to periplasm), no gene assigned.
- Guanosine [extraorganism] <=> Guanosine [periplasm]. Guanosine transport via diffusion (extracellular to periplasm), no gene assigned.
- Oxidized glutathione [extraorganism] <=> Oxidized glutathione [periplasm]. Glutathione (ox) transport via diffusion (extracellular to periplasm), no gene assigned.
- Reduced glutathione [extraorganism] <=> Reduced glutathione [periplasm]. Glutathione transport via diffusion (extracellular to periplasm), no gene assigned.
- H2O [extraorganism] <=> H2O [periplasm]. H2O transport via diffusion (extracellular to periplasm), no gene assigned.
- Hydrogen sulfide [extraorganism] <=> Hydrogen sulfide [periplasm]. H2s transport via diffusion (extracellular to periplasm), no gene assigned.
- Hydrogen [extraorganism] <=> Hydrogen [periplasm]. Hydrogen transport via diffusion (extracellular to periplasm), no gene assigned.
- 3-hydroxycinnamic acid [extraorganism] <=> 3-hydroxycinnamic acid [periplasm]. 3-hydroxycinnamic acid transport via diffusion (extracellular to periplasm), no gene assigned.
- Mercury charged 2 Hg [extraorganism] <=> Mercury charged 2 Hg [periplasm]. Mercury (Hg+2) transport via diffusion (extracellular to periplasm), no gene assigned.
- his-L [extraorganism] <=> his-L [periplasm]. L-histidine transport via diffusion (extracellular to periplasm), no gene assigned.
- hom-L [extraorganism] <=> hom-L [periplasm]. L-homoserine transport via diffusion (extracellular to periplasm), no gene assigned.
- 3-(3-hydroxy-phenyl)propionate [extraorganism] <=> 3-(3-hydroxy-phenyl)propionate [periplasm]. 3-(3-hydroxyphenyl)propionate transport via diffusion (extracellular to periplasm), no gene assigned.
- Hexanoate (n-C6:0) [extraorganism] <=> Hexanoate (n-C6:0) [periplasm]. Hexanoate transport via diffusion (extracellular to periplasm), no gene assigned.
- Hypoxanthine [extraorganism] <=> Hypoxanthine [periplasm]. Hypoxanthine transport via diffusion (extracellular to periplasm), no gene assigned.
- H+ [extraorganism] <=> H+ [periplasm]. Proton transport via diffusion (extracellular to periplasm), no gene assigned.
- ile-L [extraorganism] <=> ile-L [periplasm]. L-isoleucine transport via diffusion (extracellular to periplasm), no gene assigned.
- IMP C10H11N4O8P [extraorganism] <=> IMP C10H11N4O8P [periplasm]. IMP transport via diffusion (extracellular to periplasm), no gene assigned.
- Indole [extraorganism] <=> Indole [periplasm]. Indole transport via diffusion (extracellular to periplasm), no gene assigned.
- Myo-Inositol [extraorganism] <=> Myo-Inositol [periplasm]. Inositol transport via diffusion (extracellular to periplasm), no gene assigned.
- Isethionic acid [extraorganism] <=> Isethionic acid [periplasm]. Isethionate transport via diffusion (extracellular to periplasm), no gene assigned.
- Potassium [extraorganism] <=> Potassium [periplasm]. Potassium transport via diffusion (extracellular to periplasm), no gene assigned.
- Lactose C12H22O11 [extraorganism] <=> Lactose C12H22O11 [periplasm]. Lactose transport via diffusion (extracellular to periplasm), no gene assigned.
- leu-L [extraorganism] <=> leu-L [periplasm]. L-leucine transport via diffusion (extracellular to periplasm), no gene assigned.
- lys-L [extraorganism] <=> lys-L [periplasm]. L-lysine transport via diffusion (extracellular to periplasm), no gene assigned.
- lyx-L [extraorganism] <=> lyx-L [periplasm]. L-Lyxose transport via diffusion (extracellular to periplasm), no gene assigned.
- lac-L [extraorganism] <=> lac-L [periplasm]. L-lactate transport via diffusion (extracellular to periplasm), no gene assigned.
- mal-D [extraorganism] <=> mal-D [periplasm]. D-Malate transport via diffusion (extracellular to periplasm), no gene assigned.
- mal-L [extraorganism] <=> mal-L [periplasm]. Malate transport via diffusion (extracellular to periplasm), no gene assigned.
- D-Mannose 6-phosphate [extraorganism] <=> D-Mannose 6-phosphate [periplasm]. Mannose 6-phosphate transport via diffusion (extracellular to periplasm), no gene assigned.
- 2(alpha-D-Mannosyl)-D-glycerate [extraorganism] <=> 2(alpha-D-Mannosyl)-D-glycerate [periplasm]. 2-O-alpha-mannosyl-D-glycerate transport via diffusion (extracellular to periplasm), no gene assigned.
- D-Mannose [extraorganism] <=> D-Mannose [periplasm]. D-mannose transport via diffusion (extracellular to periplasm), no gene assigned.
- Melibiose C12H22O11 [extraorganism] <=> Melibiose C12H22O11 [periplasm]. Melibiose transport via diffusion (extracellular to periplasm), no gene assigned.
- met-D [extraorganism] <=> met-D [periplasm]. D-methionine transport via diffusion (extracellular to periplasm), no gene assigned.
- metsox-S-L [extraorganism] <=> metsox-S-L [periplasm]. L-methionine S-oxide diffusion (extracellular), no gene assigned.
- metsox-R-L [extraorganism] <=> metsox-R-L [periplasm]. L-methionine R-oxide diffusion (extracellular), no gene assigned.
- met-L [extraorganism] <=> met-L [periplasm]. L-methionine transport via diffusion (extracellular to periplasm), no gene assigned.
- Magnesium [extraorganism] <=> Magnesium [periplasm]. Magnesium (Mg+2) transport via diffusion (extracellular to periplasm), no gene assigned.
- D-Mannitol [extraorganism] <=> D-Mannitol [periplasm]. Mannitol transport via diffusion (extracellular to periplasm), no gene assigned.
- Manganese [extraorganism] <=> Manganese [periplasm]. Manganese (Mn+2) transport via diffusion (extracellular to periplasm), no gene assigned.
- Molybdate [extraorganism] <=> Molybdate [periplasm]. Molybdate transport via diffusion (extracellular to periplasm), no gene assigned.
- Methanesulfonate [extraorganism] <=> Methanesulfonate [periplasm]. Methanesulfonate transport via diffusion (extracellular to periplasm), no gene assigned.
- Nitrous oxide [extraorganism] <=> Nitrous oxide [periplasm]. Nitrious oxide transport via diffusion (extracellular to periplasm), no gene assigned.
- Nicotinate [extraorganism] <=> Nicotinate [periplasm]. Nicotinic acid transport via diffusion (extracellular to periplasm), no gene assigned.
- Sodium [extraorganism] <=> Sodium [periplasm]. Sodium transport via diffusion (extracellular to periplasm), no gene assigned.
- Ammonium [extraorganism] <=> Ammonium [periplasm]. Ammonia transport via diffusion (extracellular to periplasm), no gene assigned.
- Nickel [extraorganism] <=> Nickel [periplasm]. Nickel transport via diffusion (extracellular to periplasm), no gene assigned.
- NMN C11H14N2O8P [extraorganism] <=> NMN C11H14N2O8P [periplasm]. NMN transport via diffusion (extracellular to periplasm), no gene assigned.
- Nitrite [extraorganism] <=> Nitrite [periplasm]. Nitrite transport via diffusion (extracellular to periplasm), no gene assigned.
- Nitrate [extraorganism] <=> Nitrate [periplasm]. Nitrate transport via diffusion (extracellular to periplasm), no gene assigned.
- Nitric oxide [extraorganism] <=> Nitric oxide [periplasm]. Nitric oxide transport via diffusion (extracellular to periplasm), no gene assigned.
- Superoxide anion [extraorganism] <=> Superoxide anion [periplasm]. Superoxide anion transport via diffusion (extracellular to periplasm), no gene assigned.
- O2 [extraorganism] <=> O2 [periplasm]. Oxygen transport via diffusion (extracellular to periplasm), no gene assigned.
- Octanoate (n-C8:0) [extraorganism] <=> Octanoate (n-C8:0) [periplasm]. Octanoate transport via diffusion (extracellular to periplasm), no gene assigned.
- Ornithine [extraorganism] <=> Ornithine [periplasm]. Ornithine transport via diffusion (extracellular to periplasm), no gene assigned.
- Orotate C5H3N2O4 [extraorganism] <=> Orotate C5H3N2O4 [periplasm]. Orotate transport via diffusion (extracellular to periplasm), no gene assigned.
- Phenylacetaldehyde [extraorganism] <=> Phenylacetaldehyde [periplasm]. Phenethylacetaldehyde transport via diffusion (extracellular to periplasm), no gene assigned.
- Phenethylamine [extraorganism] <=> Phenethylamine [periplasm]. Phenethylamine transport via diffusion (extracellular to periplasm), no gene assigned.
- phe-L [extraorganism] <=> phe-L [periplasm]. L-phenylalanine transport via diffusion (extracellular to periplasm), no gene assigned.
- Phosphate [extraorganism] <=> Phosphate [periplasm]. Phosphate transport via diffusion (extracellular to periplasm), no gene assigned.
- (R)-Pantothenate [extraorganism] <=> (R)-Pantothenate [periplasm]. Pantothenate transport via diffusion (extracellular to periplasm), no gene assigned.
- Propanal [extraorganism] <=> Propanal [periplasm]. Propanal transport via diffusion (extracellular to periplasm), no gene assigned.
- Propionate (n-C3:0) [extraorganism] <=> Propionate (n-C3:0) [periplasm]. Propionate transport via diffusion, no gene assigned.
- Phosphonate [extraorganism] <=> Phosphonate [periplasm]. Phosphonate transport via diffusion (extracellular to periplasm), no gene assigned.
- L-Prolinylglycine [extraorganism] <=> L-Prolinylglycine [periplasm]. L-Prolinylglycine transport via diffusion (extracellular to periplasm), no gene assigned.
- pro-L [extraorganism] <=> pro-L [periplasm]. L-proline transport via diffusion (extracellular to periplasm), no gene assigned.
- Psicoselysine [extraorganism] <=> Psicoselysine [periplasm]. Psicoselysine transporter via diffusion (extracellular), no gene assigned.
- pser-L [extraorganism] <=> pser-L [periplasm]. Phospho-L-serine transport via diffusion (extracellular to periplasm), no gene assigned.
- rib-D [extraorganism] <=> rib-D [periplasm]. Ribose transport via diffusion (extracellular to periplasm), no gene assigned.
- ser-L [extraorganism] <=> ser-L [periplasm]. L-serine transport via diffusion (extracellular to periplasm), no gene assigned.
- Shikimate [extraorganism] <=> Shikimate [periplasm]. Shikimate transport via diffusion (extracellular to periplasm), no gene assigned.
- Sulfur dioxide [extraorganism] <=> Sulfur dioxide [periplasm]. SO2 transport via diffusion (extracellular to periplasm), no gene assigned.
- Sulfite [extraorganism] <=> Sulfite [periplasm]. Sulfite transport via diffusion (extracellular to periplasm), no gene assigned.
- Sulfate [extraorganism] <=> Sulfate [periplasm]. Sulfate transport via diffusion (extracellular to periplasm), no gene assigned.
- Spermidine [extraorganism] <=> Spermidine [periplasm]. Spermidine transport via diffusion (extracellular to periplasm), no gene assigned.
- Succinate [extraorganism] <=> Succinate [periplasm]. Succinate transport via diffusion (extracellular to periplasm), no gene assigned.
- Sucrose C12H22O11 [extraorganism] <=> Sucrose C12H22O11 [periplasm]. Sucrose transport transport via diffusion (extracellular to periplasm), no gene assigned.
- Sulfoacetate [extraorganism] <=> Sulfoacetate [periplasm]. Sulfoaceate transport via diffusion (extracellular to periplasm), no gene assigned.
- tartr-L [extraorganism] <=> tartr-L [periplasm]. Tartrate transport via diffusion (extracellular to periplasm), no gene assigned.
- Taurine C2H7NO3S [extraorganism] <=> Taurine C2H7NO3S [periplasm]. Taurine transport via diffusion (extracellular to periplasm), no gene assigned.
- Thiocyanate [extraorganism] <=> Thiocyanate [periplasm]. Thiocyanate transport via diffusion (extracellular to periplasm), no gene assigned.
- Thymidine C10H14N2O5 [extraorganism] <=> Thymidine C10H14N2O5 [periplasm]. Thymidine transport via diffusion (extracellular to periplasm), no gene assigned.
- L-Threonine O-3-phosphate [extraorganism] <=> L-Threonine O-3-phosphate [periplasm]. Phospho-L-threonine transport via diffusion (extracellular to periplasm), no gene assigned.
- thr-L [extraorganism] <=> thr-L [periplasm]. L-threonine transport via diffusion (extracellular to periplasm), no gene assigned.
- Thymine C5H6N2O2 [extraorganism] <=> Thymine C5H6N2O2 [periplasm]. Thymine transport via diffusion (extracellular to periplasm), no gene assigned.
- Trimethylamine N-oxide [extraorganism] <=> Trimethylamine N-oxide [periplasm]. Trimethylamine N-oxide transport via diffusion (extracellular to periplasm), no gene assigned.
- Trimethylamine [extraorganism] <=> Trimethylamine [periplasm]. Trimethylamine transport via diffusion (extracellular to periplasm), no gene assigned.
- trp-L [extraorganism] <=> trp-L [periplasm]. L-tryptophan transport via diffusion (extracellular to periplasm), no gene assigned.
- Thiosulfate [extraorganism] <=> Thiosulfate [periplasm]. Thiosulfate transport via diffusion (extracellular to periplasm), no gene assigned.
- Tungstate [extraorganism] <=> Tungstate [periplasm]. Tungstate transport via diffusion (extracellular to periplasm), no gene assigned.
- Tyramine [extraorganism] <=> Tyramine [periplasm]. Tyramine transport via diffusion (extracellular to periplasm), no gene assigned.
- tyr-L [extraorganism] <=> tyr-L [periplasm]. L-tyrosine transport via diffusion (extracellular to periplasm), no gene assigned.
- UDP-N-acetyl-D-glucosamine [extraorganism] <=> UDP-N-acetyl-D-glucosamine [periplasm]. UDP-N-acetyl-D-glucosamine transport via diffusion (extracellular to periplasm), no gene assigned.
- UDPgalactose [extraorganism] <=> UDPgalactose [periplasm]. UDPgalactose transport via diffusion (extracellular to periplasm), no gene assigned.
- UDP-D-glucuronate [extraorganism] <=> UDP-D-glucuronate [periplasm]. UDP-D-glucuronate transport via diffusion (extracellular to periplasm), no gene assigned.
- UDPglucose [extraorganism] <=> UDPglucose [periplasm]. UDPglucose transport via diffusion (extracellular to periplasm), no gene assigned.
- UMP C9H11N2O9P [extraorganism] <=> UMP C9H11N2O9P [periplasm]. UMP transport via diffusion (extracellular to periplasm), no gene assigned.
- Uracil [extraorganism] <=> Uracil [periplasm]. Uracil transport via diffusion (extracellular to periplasm), no gene assigned.
- Urea CH4N2O [extraorganism] <=> Urea CH4N2O [periplasm]. Urea transport via diffusion (extracellular to periplasm), no gene assigned.
- val-L [extraorganism] <=> val-L [periplasm]. L-valine transport via diffusion (extracellular to periplasm), no gene assigned.
- Xanthine [extraorganism] <=> Xanthine [periplasm]. Xanthine transport via diffusion (extracellular to periplasm), no gene assigned.
- Xanthosine 5'-phosphate [extraorganism] <=> Xanthosine 5'-phosphate [periplasm]. XMP transport via diffusion (extracellular to periplasm), no gene assigned.
- Xanthosine [extraorganism] <=> Xanthosine [periplasm]. Xanthosine transport via diffusion (extracellular to periplasm), no gene assigned.
- xylu-L [extraorganism] <=> xylu-L [periplasm]. L-xylulose transport via diffusion (extracellular to periplasm), no gene assigned.
- xyl-D [extraorganism] <=> xyl-D [periplasm]. D-xylose transport via diffusion (extracellular to periplasm), no gene assigned.
- Zinc [extraorganism] <=> Zinc [periplasm]. Zinc (Zn+2) transport via diffusion (extracellular to periplasm), no gene assigned.